Transport, Inner Membrane in an organism or community that the file does not name (part 3 of 3)
Subsystem of P2_F11 (Mvgnu/glyclact), a genome-scale metabolic model of an organism or community that the file does not name. It holds 362 reactions and 341 genes.
The model file names no subsystems; reactions are grouped by the subsystem or pathway that their identifiers have in BiGG, VMH, KEGG or MetaCyc, so a group may be only a fragment of its pathway.

241. Phosphatidylglycerophosphate transport via ABC system (n-C14:1, periplasm)
   ATP [cytosol] + H2O [cytosol] + Phosphatidylglycerophosphate (ditetradec-7-enoyl, n-C14:1) [cytosol] -> ADP [cytosol] + H+ [cytosol] + Phosphatidylglycerophosphate (ditetradec-7-enoyl, n-C14:1) [periplasm] + Phosphate [cytosol]
   Genes: PLHLHKII_00919 or PLHLHKII_01454

242. Phosphatidylglycerophosphate transport via ABC system (n-C16:0, periplasm)
   ATP [cytosol] + H2O [cytosol] + Phosphatidylglycerophosphate (dihexadecanoyl, n-C16:0) [cytosol] -> ADP [cytosol] + H+ [cytosol] + Phosphatidylglycerophosphate (dihexadecanoyl, n-C16:0) [periplasm] + Phosphate [cytosol]
   Genes: PLHLHKII_00919 or PLHLHKII_01454

243. Phosphatidylglycerophosphate transport via ABC system (n-C16:1, periplasm)
   ATP [cytosol] + H2O [cytosol] + Phosphatidylglycerophosphate (dihexadec-9-enoyl, n-C16:1) [cytosol] -> ADP [cytosol] + H+ [cytosol] + Phosphatidylglycerophosphate (dihexadec-9-enoyl, n-C16:1) [periplasm] + Phosphate [cytosol]
   Genes: PLHLHKII_00919 or PLHLHKII_01454

244. Phosphatidylglycerophosphate transport via ABC system (n-C18:0, periplasm)
   ATP [cytosol] + H2O [cytosol] + Phosphatidylglycerophosphate (dioctadecanoyl, n-C18:0) [cytosol] -> ADP [cytosol] + H+ [cytosol] + Phosphatidylglycerophosphate (dioctadecanoyl, n-C18:0) [periplasm] + Phosphate [cytosol]
   Genes: PLHLHKII_00919 or PLHLHKII_01454

245. Phosphatidylglycerophosphate transport via ABC system (n-C18:1, periplasm)
   ATP [cytosol] + H2O [cytosol] + Phosphatidylglycerophosphate (dioctadec-11-enoyl, n-C18:1) [cytosol] -> ADP [cytosol] + H+ [cytosol] + Phosphatidylglycerophosphate (dioctadec-11-enoyl, n-C18:1) [periplasm] + Phosphate [cytosol]
   Genes: PLHLHKII_00919 or PLHLHKII_01454

246. Pantothenate sodium symporter (periplasm)
   Sodium [periplasm] + (R)-Pantothenate [periplasm] -> Sodium [cytosol] + (R)-Pantothenate [cytosol]
   Genes: PLHLHKII_03127

247. Na+/Propionate symporter (periplasm)
   Sodium [periplasm] + Propionate (n-C3:0) [periplasm] -> Sodium [cytosol] + Propionate (n-C3:0) [cytosol]
   Genes: PLHLHKII_00822

248. Propanol transport in via proton symport (periplasm)
   H+ [periplasm] + 1-Propanol [periplasm] -> H+ [cytosol] + 1-Propanol [cytosol]

249. 3-phenylpropionate transport via proton symport, reversible (periplasm)
   H+ [periplasm] + Phenylpropanoate [periplasm] -> H+ [cytosol] + Phenylpropanoate [cytosol]
   Genes: PLHLHKII_03654

250. L-Prolinylglycine (Pro-Gly) transport via ABC system (periplasm)
   ATP [cytosol] + H2O [cytosol] + L-Prolinylglycine [periplasm] -> ADP [cytosol] + H+ [cytosol] + Phosphate [cytosol] + L-Prolinylglycine [cytosol]
   Genes: (PLHLHKII_00059 and PLHLHKII_00061 and PLHLHKII_00062) or (PLHLHKII_00059 and PLHLHKII_00061 and PLHLHKII_00062 and PLHLHKII_01458) or (PLHLHKII_00059 and PLHLHKII_01975 and PLHLHKII_01977 and PLHLHKII_01978) or (PLHLHKII_01975 and PLHLHKII_01976 and PLHLHKII_01977 and PLHLHKII_01978 and PLHLHKII_01979)

251. L-proline transport via ABC system (periplasm)
   ATP [cytosol] + H2O [cytosol] + L-Proline [periplasm] -> ADP [cytosol] + H+ [cytosol] + Phosphate [cytosol] + L-Proline [cytosol]
   Genes: PLHLHKII_04389 or (PLHLHKII_04387 and PLHLHKII_04388 and PLHLHKII_04389) or (PLHLHKII_03138 and PLHLHKII_03139 and PLHLHKII_03140 and PLHLHKII_03141)

252. L-proline reversible transport via proton symport (periplasm)
   H+ [periplasm] + L-Proline [periplasm] -> H+ [cytosol] + L-Proline [cytosol]
   Genes: PLHLHKII_00443 or PLHLHKII_01514 or PLHLHKII_03339 or PLHLHKII_04358

253. Na+/Proline-L symporter (periplasm)
   Sodium [periplasm] + L-Proline [periplasm] -> Sodium [cytosol] + L-Proline [cytosol]
   Genes: PLHLHKII_00822

254. Pseudouridine transport via permease
   Pseudouridine [periplasm] -> Pseudouridine [cytosol]
   Genes: PLHLHKII_02364

255. Putrescine transport via ABC system (periplasm), EC 3.6.3.31
   ATP [cytosol] + H2O [cytosol] + Putrescine [periplasm] -> ADP [cytosol] + H+ [cytosol] + Phosphate [cytosol] + Putrescine [cytosol]
   Genes: PLHLHKII_00591 or PLHLHKII_00962 or (PLHLHKII_00166 and PLHLHKII_00167) or (PLHLHKII_00166 and PLHLHKII_00167 and PLHLHKII_00169) or (PLHLHKII_00166 and PLHLHKII_00168 and PLHLHKII_00169) or (PLHLHKII_00166 and PLHLHKII_00167 and PLHLHKII_00168 and PLHLHKII_00169) or (PLHLHKII_00694 and PLHLHKII_00695 and PLHLHKII_00706 and PLHLHKII_00707) or (PLHLHKII_00960 and PLHLHKII_00961 and PLHLHKII_00962 and PLHLHKII_00963)

256. Putrescine/ornithine antiporter (periplasm)
   Ornithine [cytosol] + Putrescine [periplasm] <-> Ornithine [periplasm] + Putrescine [cytosol]
   Genes: PLHLHKII_01204

257. Arginine/ornithine antiporter (periplasm)
   L-Arginine [periplasm] + Ornithine [cytosol] <-> L-Arginine [cytosol] + Ornithine [periplasm]
   Genes: PLHLHKII_00300

258. Arginine/agmatine antiport (periplasm)
   Agmatine [cytosol] + L-Arginine [periplasm] <-> Agmatine [periplasm] + L-Arginine [cytosol]
   Genes: PLHLHKII_04364

259. L-arginine transport out via proton antiport (cytoplasm to periplasm)
   L-Arginine [cytosol] + H+ [periplasm] -> L-Arginine [periplasm] + H+ [cytosol]
   Genes: PLHLHKII_03849

260. L-arginine transport via ABC system (periplasm), EC 3.6.3.21
   L-Arginine [periplasm] + ATP [cytosol] + H2O [cytosol] -> ADP [cytosol] + L-Arginine [cytosol] + H+ [cytosol] + Phosphate [cytosol]
   Genes: PLHLHKII_00194 or (PLHLHKII_02220 and PLHLHKII_02222 and PLHLHKII_02223 and PLHLHKII_02224) or (PLHLHKII_03138 and PLHLHKII_03139 and PLHLHKII_03140 and PLHLHKII_03141) or (PLHLHKII_02426 and PLHLHKII_02427 and PLHLHKII_02428 and PLHLHKII_02429 and PLHLHKII_02430)

261. Ornithine transport via ABC system (periplasm), EC 3.6.3.21
   ATP [cytosol] + H2O [cytosol] + Ornithine [periplasm] -> ADP [cytosol] + H+ [cytosol] + Ornithine [cytosol] + Phosphate [cytosol]
   Genes: PLHLHKII_00194 or (PLHLHKII_02220 and PLHLHKII_02222 and PLHLHKII_02223 and PLHLHKII_02224)

262. Putrescine transport in via proton symport
   H+ [periplasm] + Putrescine [periplasm] -> H+ [cytosol] + Putrescine [cytosol]
   Genes: PLHLHKII_00402 or PLHLHKII_01204 or PLHLHKII_01589 or PLHLHKII_02825

263. Pyridoxamine import
   Pyridoxamine [periplasm] -> Pyridoxamine [cytosol]

264. Pyridoxine import
   Pyridoxine [periplasm] -> Pyridoxine [cytosol]

265. Pyridoxal import
   Pyridoxal [periplasm] -> Pyridoxal [cytosol]

266. Pyruvate transport via sodium symport
   Sodium [periplasm] + Pyruvate [periplasm] -> Sodium [cytosol] + Pyruvate [cytosol]

267. R 3 Hydroxy acid transport diffusion C101   periplasm
   3 Hydroxy 4Z decenic acid [periplasm] <-> 3 Hydroxy 4Z decenic acid [cytosol]

268. D-ribose transport via ABC system (periplasm), EC 3.6.3.17
   ATP [cytosol] + H2O [cytosol] + D-Ribose [periplasm] -> ADP [cytosol] + H+ [cytosol] + Phosphate [cytosol] + D-Ribose [cytosol]
   Genes: PLHLHKII_03966 or (PLHLHKII_03537 and PLHLHKII_03538) or (PLHLHKII_03660 and PLHLHKII_04091) or (PLHLHKII_01315 and PLHLHKII_03659 and PLHLHKII_04336) or (PLHLHKII_03536 and PLHLHKII_03537 and PLHLHKII_03539) or (PLHLHKII_01745 and PLHLHKII_01746 and PLHLHKII_01747 and PLHLHKII_01748) or (PLHLHKII_03536 and PLHLHKII_03537 and PLHLHKII_03538 and PLHLHKII_03539)

269. L-rhamnose transport via proton symport (periplasm)
   H+ [periplasm] + L-Rhamnose [periplasm] -> H+ [cytosol] + L-Rhamnose [cytosol]
   Genes: PLHLHKII_04180

270. Shikimate transport in via proton symport (periplasm)
   H+ [periplasm] + Shikimate [periplasm] -> H+ [cytosol] + Shikimate [cytosol]
   Genes: PLHLHKII_00270 or PLHLHKII_00741

271. Sulfite transport via ABC system (periplasm)
   ATP [cytosol] + H2O [cytosol] + Sulfite [periplasm] -> ADP [cytosol] + H+ [cytosol] + Phosphate [cytosol] + Sulfite [cytosol]
   Genes: PLHLHKII_01549

272. Sulfate transport via sodium symport
   Sodium [periplasm] + Sulfate [periplasm] -> Sodium [cytosol] + Sulfate [cytosol]
   Genes: PLHLHKII_02238

273. Sulfoacetate transport via ABC system (periplasm)
   ATP [cytosol] + H2O [cytosol] + Sulfoacetate [periplasm] -> ADP [cytosol] + H+ [cytosol] + Phosphate [cytosol] + Sulfoacetate [cytosol]
   Genes: PLHLHKII_00896 or (PLHLHKII_00896 and PLHLHKII_00898) or (PLHLHKII_00896 and PLHLHKII_00899) or (PLHLHKII_00896 and PLHLHKII_00898 and PLHLHKII_00899)

274. D-tartrate transport via proton symport (3 H) (periplasm)
   3 H+ [periplasm] + D-tartrate [periplasm] -> 3 H+ [cytosol] + D-tartrate [cytosol]
   Genes: PLHLHKII_04373

275. Taurine transport via ABC system (periplasm), EC 3.6.3.36
   ATP [cytosol] + H2O [cytosol] + Taurine [periplasm] -> ADP [cytosol] + H+ [cytosol] + Phosphate [cytosol] + Taurine [cytosol]
   Genes: PLHLHKII_01545 and PLHLHKII_01546 and PLHLHKII_01547

276. Thiocyanate transport via diffusion  periplasm to periplasm
   Thiocyanate [periplasm] <-> Thiocyanate [cytosol]
   Genes: none (spontaneous)

277. Thymidine transport in via proton symport (periplasm)
   H+ [periplasm] + Thymidine [periplasm] -> H+ [cytosol] + Thymidine [cytosol]
   Genes: PLHLHKII_02156 or PLHLHKII_03807

278. Thiamine transport via ABC system (periplasm)
   ATP [cytosol] + H2O [cytosol] + Thiamin [periplasm] -> ADP [cytosol] + H+ [cytosol] + Phosphate [cytosol] + Thiamin [cytosol]
   Genes: (PLHLHKII_03278 and PLHLHKII_03279) or (PLHLHKII_03278 and PLHLHKII_03279 and PLHLHKII_03280)

279. Thymine transport out via proton antiport  periplasm
   H+ [periplasm] + Thymine [periplasm] -> H+ [cytosol] + Thymine [cytosol]

280. Toluene transport in via proton symport
   H+ [periplasm] + Toluene [periplasm] -> H+ [cytosol] + Toluene [cytosol]

281. Uracil transport in via proton symport (periplasm)
   H+ [periplasm] + Uracil [periplasm] -> H+ [cytosol] + Uracil [cytosol]
   Genes: PLHLHKII_03705

282. Urea transport via facilitate diffusion (periplasm)
   Urea [periplasm] <-> Urea [cytosol]
   Genes: PLHLHKII_04157

283. Uridine transport in via proton symport (periplasm)
   H+ [periplasm] + Uridine [periplasm] -> H+ [cytosol] + Uridine [cytosol]
   Genes: PLHLHKII_02156 or PLHLHKII_03807

284. Xanthine transport in via proton symport (periplasm)
   H+ [periplasm] + Xanthine [periplasm] -> H+ [cytosol] + Xanthine [cytosol]
   Genes: PLHLHKII_01875

285. Xanthosine transport via proton symport (periplasm)
   H+ [periplasm] + Xanthosine [periplasm] -> H+ [cytosol] + Xanthosine [cytosol]
   Genes: PLHLHKII_01336

286. L-xylulose transport in via proton symport (periplasm)
   H+ [periplasm] + L-Xylulose [periplasm] -> H+ [cytosol] + L-Xylulose [cytosol]

287. D-xylose transport via ABC system (periplasm)
   ATP [cytosol] + H2O [cytosol] + D-Xylose [periplasm] -> ADP [cytosol] + H+ [cytosol] + Phosphate [cytosol] + D-Xylose [cytosol]
   Genes: PLHLHKII_01317

288. D-xylose transport in via proton symport (periplasm)
   H+ [periplasm] + D-Xylose [periplasm] -> H+ [cytosol] + D-Xylose [cytosol]
   Genes: PLHLHKII_03652 or PLHLHKII_04269

289. 4-hydroxybenzoate transport out via antiporter
   4-Hydroxybenzoate [cytosol] + H+ [periplasm] -> 4-Hydroxybenzoate [periplasm] + H+ [cytosol]
   Genes: PLHLHKII_03109 and PLHLHKII_03110

290. UHBZ1t LPAREN pp RPAREN
   4-Hydroxybenzoate [periplasm] + H+ [periplasm] -> 4-Hydroxybenzoate [cytosol] + H+ [cytosol]
   Genes: PLHLHKII_01923

291. Autoinducer-2 ABC transporter
   ATP [cytosol] + H2O [cytosol] + (2R,4S)-2-methyl-2,3,3,4-tetrahydroxytetrahydrofuran [periplasm] -> ADP [cytosol] + H+ [cytosol] + (2R,4S)-2-methyl-2,3,3,4-tetrahydroxytetrahydrofuran [cytosol] + Phosphate [cytosol]
   Genes: PLHLHKII_04597 and PLHLHKII_04598 and PLHLHKII_04599 and PLHLHKII_04600

292. Quorum signal AI-2 exporter
   (2R,4S)-2-methyl-2,3,3,4-tetrahydroxytetrahydrofuran [cytosol] -> (2R,4S)-2-methyl-2,3,3,4-tetrahydroxytetrahydrofuran [periplasm]
   Genes: PLHLHKII_00296

293. L-alanine transport via ABC system (periplasm)
   L-Alanine [periplasm] + ATP [cytosol] + H2O [cytosol] -> ADP [cytosol] + L-Alanine [cytosol] + H+ [cytosol] + Phosphate [cytosol]
   Genes: (PLHLHKII_02049 and PLHLHKII_02053 and PLHLHKII_02054 and PLHLHKII_02055) or (PLHLHKII_02049 and PLHLHKII_02052 and PLHLHKII_02053 and PLHLHKII_02054 and PLHLHKII_02055)

294. L-alanine export via facilited diffusion
   L-Alanine [cytosol] -> L-Alanine [periplasm]
   Genes: PLHLHKII_04397

295. L-alanine transport in via proton symport (periplasm)
   L-Alanine [periplasm] + H+ [periplasm] -> L-Alanine [cytosol] + H+ [cytosol]
   Genes: PLHLHKII_03566 or PLHLHKII_04524

296. L-alanine transport in via sodium symport (periplasm)
   L-Alanine [periplasm] + Sodium [periplasm] -> L-Alanine [cytosol] + Sodium [cytosol]
   Genes: PLHLHKII_03342

297. L-arabinose transport via ABC system (periplasm), EC 3.6.3.17
   L-Arabinose [periplasm] + ATP [cytosol] + H2O [cytosol] -> ADP [cytosol] + L-Arabinose [cytosol] + H+ [cytosol] + Phosphate [cytosol]
   Genes: (PLHLHKII_01317 and PLHLHKII_02688 and PLHLHKII_02690) or (PLHLHKII_02688 and PLHLHKII_02689 and PLHLHKII_02690)

298. L-arabinose transport via proton antiport (periplasm)
   L-Arabinose [cytosol] + H+ [periplasm] -> L-Arabinose [periplasm] + H+ [cytosol]
   Genes: PLHLHKII_00250 or PLHLHKII_00350

299. Lysine/Cadaverine antiporter (periplasm)
   1,5-Diaminopentane [cytosol] + H+ [periplasm] + L-Lysine [periplasm] -> 1,5-Diaminopentane [periplasm] + H+ [cytosol] + L-Lysine [cytosol]

300. L-lysine transport out via proton antiport (cytoplasm to periplasm)
   H+ [periplasm] + L-Lysine [cytosol] -> H+ [cytosol] + L-Lysine [periplasm]
   Genes: PLHLHKII_02442 or PLHLHKII_03849

301. L-lysine transport via ABC system (periplasm), EC 3.6.3.21
   ATP [cytosol] + H2O [cytosol] + L-Lysine [periplasm] -> ADP [cytosol] + H+ [cytosol] + L-Lysine [cytosol] + Phosphate [cytosol]
   Genes: PLHLHKII_00194 or (PLHLHKII_02220 and PLHLHKII_02222 and PLHLHKII_02223 and PLHLHKII_02224)

302. L-lysine transport in via proton symport (periplasm)
   H+ [periplasm] + L-Lysine [periplasm] -> H+ [cytosol] + L-Lysine [cytosol]
   Genes: PLHLHKII_02369

303. Choline transport via ABC system (periplasm)
   ATP [cytosol] + Choline [periplasm] + H2O [cytosol] -> ADP [cytosol] + Choline [cytosol] + H+ [cytosol] + Phosphate [cytosol]
   Genes: PLHLHKII_02400 or (PLHLHKII_02401 and PLHLHKII_02402 and PLHLHKII_02403) or (PLHLHKII_02400 and PLHLHKII_02401 and PLHLHKII_02402 and PLHLHKII_02403)

304. Choline transport via proton antiport (periplasm)
   Choline [cytosol] + H+ [periplasm] -> Choline [periplasm] + H+ [cytosol]
   Genes: PLHLHKII_04724

305. Choline transport via proton symport (periplasm)
   Choline [periplasm] + H+ [periplasm] -> Choline [cytosol] + H+ [cytosol]
   Genes: PLHLHKII_02553

306. D-carnitine transport via ABC system (periplasm)
   ATP [cytosol] + D-Carnitine [periplasm] + H2O [cytosol] -> ADP [cytosol] + D-Carnitine [cytosol] + H+ [cytosol] + Phosphate [cytosol]
   Genes: PLHLHKII_04389 or (PLHLHKII_04387 and PLHLHKII_04388 and PLHLHKII_04389)

307. L-carnitine/D-carnitine antiporter (periplasm)
   D-Carnitine [cytosol] + L-Carnitine [periplasm] -> D-Carnitine [periplasm] + L-Carnitine [cytosol]
   Genes: PLHLHKII_03307

308. D-carnitine outward transport (H+ antiport)
   D-Carnitine [periplasm] + H+ [periplasm] -> D-Carnitine [cytosol] + H+ [cytosol]
   Genes: PLHLHKII_03339 or PLHLHKII_04358

309. L-cysteine export via ABC system (cytoplasm to periplasm), EC 3.6.3.21
   ATP [cytosol] + L-Cysteine [cytosol] + H2O [cytosol] -> ADP [cytosol] + L-Cysteine [periplasm] + H+ [cytosol] + Phosphate [cytosol]
   Genes: PLHLHKII_00951 or (PLHLHKII_00950 and PLHLHKII_00951)

310. L-cysteine uptake via ABC system (periplasm), EC 3.6.3.21
   ATP [cytosol] + L-Cysteine [periplasm] + H2O [cytosol] -> ADP [cytosol] + L-Cysteine [cytosol] + H+ [cytosol] + Phosphate [cytosol]
   Genes: (PLHLHKII_00193 and PLHLHKII_00194 and PLHLHKII_00404) or (PLHLHKII_02721 and PLHLHKII_02722 and PLHLHKII_02724)

311. L-cysteine export via facilitated transport
   L-Cysteine [cytosol] -> L-Cysteine [periplasm]
   Genes: PLHLHKII_00155 or PLHLHKII_00255 or PLHLHKII_03569

312. D-arabinose transport via ABC system (periplasm)
   D Arabinose [periplasm] + ATP [cytosol] + H2O [cytosol] -> ADP [cytosol] + D Arabinose [cytosol] + H+ [cytosol] + Phosphate [cytosol]
   Genes: PLHLHKII_02688 and PLHLHKII_02689 and PLHLHKII_02690

313. D-arabinose transport via proton antiport (periplasm)
   D Arabinose [cytosol] + H+ [periplasm] -> D Arabinose [periplasm] + H+ [cytosol]
   Genes: PLHLHKII_00250

314. Formate transport via proton symport (uptake only, periplasm)
   Formate [periplasm] + H+ [periplasm] -> Formate [cytosol] + H+ [cytosol]
   Genes: PLHLHKII_00929

315. Formate transport via diffusion (cytoplasm to periplasm)
   Formate [cytosol] -> Formate [periplasm]
   Genes: PLHLHKII_00929

316. Oxalate:Formate antiporter (periplasm)
   Formate [cytosol] + Oxalate [periplasm] <-> Formate [periplasm] + Oxalate [cytosol]
   Genes: PLHLHKII_01971

317. Glycine betaine transport via ABC system (periplasm)
   ATP [cytosol] + Glycine betaine [periplasm] + H2O [cytosol] -> ADP [cytosol] + Glycine betaine [cytosol] + H+ [cytosol] + Phosphate [cytosol]
   Genes: PLHLHKII_02400 or (PLHLHKII_02401 and PLHLHKII_02402 and PLHLHKII_02403) or (PLHLHKII_04387 and PLHLHKII_04388 and PLHLHKII_04389) or (PLHLHKII_02400 and PLHLHKII_02401 and PLHLHKII_02402 and PLHLHKII_02403)

318. Glycine betaine transport via proton antiport (periplasm)
   Glycine betaine [cytosol] + H+ [periplasm] -> Glycine betaine [periplasm] + H+ [cytosol]
   Genes: PLHLHKII_04724

319. Glycine betaine transport via proton symport (periplasm)
   Glycine betaine [periplasm] + H+ [periplasm] -> Glycine betaine [cytosol] + H+ [cytosol]
   Genes: PLHLHKII_00443 or PLHLHKII_02553 or PLHLHKII_04358

320. Glycine transport in via proton symport (periplasm)
   Glycine [periplasm] + H+ [periplasm] -> Glycine [cytosol] + H+ [cytosol]
   Genes: PLHLHKII_02553 or PLHLHKII_03566 or PLHLHKII_04524

321. Glycine transport via facillitated diffusion
   Glycine [cytosol] <-> Glycine [periplasm]
   Genes: PLHLHKII_04157

322. Glycine transport in via sodium symport (periplasm)
   Glycine [periplasm] + Sodium [periplasm] -> Glycine [cytosol] + Sodium [cytosol]
   Genes: PLHLHKII_03342

323. Guanosine transport in via proton symport (periplasm)
   Guanosine [periplasm] + H+ [periplasm] -> Guanosine [cytosol] + H+ [cytosol]
   Genes: PLHLHKII_03807

324. Guanosine transport out via proton antiport (periplasm)
   Guanosine [cytosol] + H+ [periplasm] -> Guanosine [periplasm] + H+ [cytosol]
   Genes: PLHLHKII_01826

325. Glutathione export via ABC system (cytoplasm to periplasm)
   ATP [cytosol] + Reduced glutathione [cytosol] + H2O [cytosol] -> ADP [cytosol] + Reduced glutathione [periplasm] + H+ [cytosol] + Phosphate [cytosol]
   Genes: PLHLHKII_00951 or PLHLHKII_01453 or (PLHLHKII_00950 and PLHLHKII_00951)

326. Reduced glutathione via ABC system (periplasm)
   ATP [cytosol] + Reduced glutathione [periplasm] + H2O [cytosol] -> ADP [cytosol] + Reduced glutathione [cytosol] + H+ [cytosol] + Phosphate [cytosol]
   Genes: (PLHLHKII_00059 and PLHLHKII_01029 and PLHLHKII_01030) or (PLHLHKII_01028 and PLHLHKII_01029 and PLHLHKII_01030 and PLHLHKII_01031)

327. L-isoleucine transport via ABC system (periplasm)
   ATP [cytosol] + H2O [cytosol] + L-Isoleucine [periplasm] -> ADP [cytosol] + H+ [cytosol] + L-Isoleucine [cytosol] + Phosphate [cytosol]
   Genes: PLHLHKII_02052 or (PLHLHKII_02049 and PLHLHKII_02053 and PLHLHKII_02054 and PLHLHKII_02055) or (PLHLHKII_03138 and PLHLHKII_03139 and PLHLHKII_03140 and PLHLHKII_03141) or (PLHLHKII_02049 and PLHLHKII_02052 and PLHLHKII_02053 and PLHLHKII_02054 and PLHLHKII_02055)

328. L-isoleucine transport out via proton antiport (periplasm)
   H+ [periplasm] + L-Isoleucine [cytosol] -> H+ [cytosol] + L-Isoleucine [periplasm]
   Genes: PLHLHKII_04735

329. L-isoleucine reversible transport via proton symport (periplasm)
   H+ [periplasm] + L-Isoleucine [periplasm] -> H+ [cytosol] + L-Isoleucine [cytosol]
   Genes: PLHLHKII_00378 or PLHLHKII_01515 or PLHLHKII_02511

330. Inosine transport in via proton symport (periplasm)
   H+ [periplasm] + Inosine [periplasm] -> H+ [cytosol] + Inosine [cytosol]
   Genes: PLHLHKII_01336 or PLHLHKII_02156 or PLHLHKII_03807

331. Inosine transport out via proton antiport (perisplasm)
   H+ [periplasm] + Inosine [cytosol] -> H+ [cytosol] + Inosine [periplasm]
   Genes: PLHLHKII_01826

332. Lactose transport via proton aniport (periplasm)
   H+ [periplasm] + Lactose [cytosol] -> H+ [cytosol] + Lactose [periplasm]
   Genes: PLHLHKII_00250 or PLHLHKII_00350 or PLHLHKII_02354 or PLHLHKII_03273

333. Lactose transport via proton symport (periplasm)
   H+ [periplasm] + Lactose [periplasm] -> H+ [cytosol] + Lactose [cytosol]
   Genes: PLHLHKII_01566 or PLHLHKII_01618

334. L-leucine transport via ABC system (periplasm)
   ATP [cytosol] + H2O [cytosol] + L-Leucine [periplasm] -> ADP [cytosol] + H+ [cytosol] + L-Leucine [cytosol] + Phosphate [cytosol]
   Genes: PLHLHKII_02052 or (PLHLHKII_02049 and PLHLHKII_02053 and PLHLHKII_02054 and PLHLHKII_02055) or (PLHLHKII_02051 and PLHLHKII_02053 and PLHLHKII_02054 and PLHLHKII_02055) or (PLHLHKII_03138 and PLHLHKII_03139 and PLHLHKII_03140 and PLHLHKII_03141) or (PLHLHKII_02049 and PLHLHKII_02052 and PLHLHKII_02053 and PLHLHKII_02054 and PLHLHKII_02055) or (PLHLHKII_02051 and PLHLHKII_02052 and PLHLHKII_02053 and PLHLHKII_02054 and PLHLHKII_02055)

335. L-leucine transport out via proton antiport (periplasm)
   H+ [periplasm] + L-Leucine [cytosol] -> H+ [cytosol] + L-Leucine [periplasm]
   Genes: PLHLHKII_00648 or PLHLHKII_04735

336. L-leucine reversible transport via proton symport (periplasm)
   H+ [periplasm] + L-Leucine [periplasm] -> H+ [cytosol] + L-Leucine [cytosol]
   Genes: PLHLHKII_00378 or PLHLHKII_01515 or PLHLHKII_02511

337. Melibiose transport in via symport (periplasm)
   H+ [periplasm] + Melibiose [periplasm] -> H+ [cytosol] + Melibiose [cytosol]
   Genes: PLHLHKII_01566 or PLHLHKII_04369

338. Melibiose transport in via antiport (periplasm)
   H+ [periplasm] + Melibiose [cytosol] -> H+ [cytosol] + Melibiose [periplasm]
   Genes: PLHLHKII_00250 or PLHLHKII_00350

339. L-methionine transport via ABC system (periplasm)
   ATP [cytosol] + H2O [cytosol] + L-Methionine [periplasm] -> ADP [cytosol] + H+ [cytosol] + L-Methionine [cytosol] + Phosphate [cytosol]
   Genes: (PLHLHKII_01388 and PLHLHKII_01389) or (PLHLHKII_01389 and PLHLHKII_03146) or (PLHLHKII_03145 and PLHLHKII_03147) or (PLHLHKII_01388 and PLHLHKII_01389 and PLHLHKII_01390) or (PLHLHKII_03145 and PLHLHKII_03146 and PLHLHKII_03147) or (PLHLHKII_03138 and PLHLHKII_03139 and PLHLHKII_03140 and PLHLHKII_03141)

340. L-methionine tranport out via proton antiport (periplasm)
   H+ [periplasm] + L-Methionine [cytosol] -> H+ [cytosol] + L-Methionine [periplasm]
   Genes: PLHLHKII_00648 or PLHLHKII_04735

341. Manganese transport in via permease (no H+)
   Manganese [cytosol] -> Manganese [periplasm]
   Genes: PLHLHKII_02573

342. Manganese (Mn+2) transport in via proton symport (periplasm)
   H+ [periplasm] + Manganese [periplasm] -> H+ [cytosol] + Manganese [cytosol]
   Genes: PLHLHKII_02157

343. Protoheme transport via ABC system  periplasm to cytosol
   ATP [cytosol] + H2O [cytosol] + Protoheme [periplasm] -> ADP [cytosol] + H+ [cytosol] + Protoheme [cytosol] + Phosphate [cytosol]
   Genes: PLHLHKII_00462 and PLHLHKII_01406 and PLHLHKII_01411

344. Protoheme transport via ABC system (periplasm), EC 3.6.3.41
   ATP [cytosol] + H2O [cytosol] + Protoheme [cytosol] -> ADP [cytosol] + H+ [cytosol] + Protoheme [periplasm] + Phosphate [cytosol]
   Genes: PLHLHKII_02322 or (PLHLHKII_02320 and PLHLHKII_02321 and PLHLHKII_02322 and PLHLHKII_02323 and PLHLHKII_02324)

345. L-phenylalanine reversible transport via proton symport (periplasm)
   H+ [periplasm] + L-Phenylalanine [periplasm] -> H+ [cytosol] + L-Phenylalanine [cytosol]
   Genes: PLHLHKII_00212 or PLHLHKII_01337 or PLHLHKII_02030 or PLHLHKII_03231

346. L-phenylalanine transport out (periplasm)
   L-Phenylalanine [cytosol] -> L-Phenylalanine [periplasm]
   Genes: PLHLHKII_00212

347. L-serine reversible transport via proton symport (periplasm)
   H+ [periplasm] + L-Serine [periplasm] -> H+ [cytosol] + L-Serine [cytosol]
   Genes: PLHLHKII_01981 or PLHLHKII_02998 or PLHLHKII_03914 or PLHLHKII_03973

348. L-serine export via facilitated transport
   L-Serine [cytosol] -> L-Serine [periplasm]
   Genes: PLHLHKII_00255

349. L-serine via sodium symport (periplasm)
   Sodium [periplasm] + L-Serine [periplasm] -> Sodium [cytosol] + L-Serine [cytosol]
   Genes: PLHLHKII_02974

350. Spermidine transport via ABC system (periplasm), EC 3.6.3.31
   ATP [cytosol] + H2O [cytosol] + Spermidine [periplasm] -> ADP [cytosol] + H+ [cytosol] + Phosphate [cytosol] + Spermidine [cytosol]
   Genes: PLHLHKII_00591 or (PLHLHKII_00166 and PLHLHKII_00167) or (PLHLHKII_00166 and PLHLHKII_00167 and PLHLHKII_00169) or (PLHLHKII_00166 and PLHLHKII_00168 and PLHLHKII_00169) or (PLHLHKII_00166 and PLHLHKII_00167 and PLHLHKII_00168 and PLHLHKII_00169) or (PLHLHKII_00694 and PLHLHKII_00695 and PLHLHKII_00706 and PLHLHKII_00707)

351. Spermidine transport out via proton antiport (periplasm)
   H+ [periplasm] + Spermidine [cytosol] -> H+ [cytosol] + Spermidine [periplasm]
   Genes: PLHLHKII_00294 and PLHLHKII_00295

352. L-threonine transport via ABC system (periplasm)
   ATP [cytosol] + H2O [cytosol] + L-Threonine [periplasm] -> ADP [cytosol] + H+ [cytosol] + Phosphate [cytosol] + L-Threonine [cytosol]
   Genes: PLHLHKII_02052 or (PLHLHKII_02049 and PLHLHKII_02053 and PLHLHKII_02054 and PLHLHKII_02055) or (PLHLHKII_02049 and PLHLHKII_02052 and PLHLHKII_02053 and PLHLHKII_02054 and PLHLHKII_02055)

353. L-threonine efflux transport via proton antiport (periplasm)
   H+ [periplasm] + L-Threonine [cytosol] -> H+ [cytosol] + L-Threonine [periplasm]
   Genes: PLHLHKII_01048 or PLHLHKII_01574 or PLHLHKII_04547

354. L-threonine reversible transport via proton symport (periplasm)
   H+ [periplasm] + L-Threonine [periplasm] -> H+ [cytosol] + L-Threonine [cytosol]
   Genes: PLHLHKII_02998

355. L-threonine  via sodium symport (periplasm)
   Sodium [periplasm] + L-Threonine [periplasm] -> Sodium [cytosol] + L-Threonine [cytosol]
   Genes: PLHLHKII_02974

356. L-tryptophan reversible transport via proton symport (periplasm)
   H+ [periplasm] + L-Tryptophan [periplasm] -> H+ [cytosol] + L-Tryptophan [cytosol]
   Genes: PLHLHKII_00212 or PLHLHKII_02030 or PLHLHKII_03029 or PLHLHKII_03231

357. L-tryptophan transport out (periplasm)
   L-Tryptophan [cytosol] -> L-Tryptophan [periplasm]
   Genes: PLHLHKII_00212

358. L-tyrosine reversible transport via proton symport (periplasm)
   H+ [periplasm] + L-Tyrosine [periplasm] -> H+ [cytosol] + L-Tyrosine [cytosol]
   Genes: PLHLHKII_00212 or PLHLHKII_01337 or PLHLHKII_02030 or PLHLHKII_02699 or PLHLHKII_03231

359. L-tyrosine transport out (periplasm)
   L-Tyrosine [cytosol] -> L-Tyrosine [periplasm]
   Genes: PLHLHKII_00212

360. L-valine transport via ABC system (periplasm)
   ATP [cytosol] + H2O [cytosol] + L-Valine [periplasm] -> ADP [cytosol] + H+ [cytosol] + Phosphate [cytosol] + L-Valine [cytosol]
   Genes: PLHLHKII_02052 or (PLHLHKII_02049 and PLHLHKII_02053 and PLHLHKII_02054 and PLHLHKII_02055) or (PLHLHKII_03138 and PLHLHKII_03139 and PLHLHKII_03140 and PLHLHKII_03141) or (PLHLHKII_02049 and PLHLHKII_02052 and PLHLHKII_02053 and PLHLHKII_02054 and PLHLHKII_02055)

361. L-valine transport out via proton antiport (periplasm)
   H+ [periplasm] + L-Valine [cytosol] -> H+ [cytosol] + L-Valine [periplasm]
   Genes: PLHLHKII_04735 or (PLHLHKII_04384 and PLHLHKII_04385)

362. L-valine reversible transport via proton symport (periplasm)
   H+ [periplasm] + L-Valine [periplasm] -> H+ [cytosol] + L-Valine [cytosol]
   Genes: PLHLHKII_00378 or PLHLHKII_01515 or PLHLHKII_02511 or (PLHLHKII_04384 and PLHLHKII_04385)